AGORA2 Escherichia coli 88 1467: Purine catabolism
Organism: Escherichia coli 88 1467
17 reactions and 25 genes.

1. 5aizc decarboxylase, EC 4.1.1.21
   5-amino-1-(5-phospho-D-ribosyl)imidazole-4-carboxylate + H+ => 5-amino-1-(5-phospho-D-ribosyl)imidazole + CO2  (cytosol)
   Genes: (BD99_RS21145 and BD99_RS21150) or BD99_RS21150 or BD99_RS21145

2. 5-Hydroxyisourate amidohydrolase
   5-Hydroxyisourate + H2O <=> 5-Hydroxy-2-oxo-4-ureido-2,5-dihydro-1H-imidazole-5-carboxylate + H+  (cytosol)
   Genes: WP_000126564.1 or BD99_RS17585

3. Adenosine Deaminase, EC 3.5.4.4
   Adenosine + H2O + H+ => Inosine + Ammonium  (cytosol)
   Genes: BD99_RS14310 or WP_000567512.1

4. Purine-Nucleoside Phosphorylase (Inosine), EC 2.4.2.1, 2.4.2.15
   Inosine + phosphate <=> Hypoxanthine + alpha-D-Ribose 1-phosphate  (cytosol)
   Genes: BD99_RS24065 or WP_000224877.1

5. Purine-Nucleoside Phosphorylase (Deoxyinosine), EC 2.4.2.1, 2.4.2.4
   Deoxyinosine + phosphate <=> 2-Deoxy-D-ribose 1-phosphate + Hypoxanthine  (cytosol)
   Genes: BD99_RS24065 or WP_000224877.1

6. Purine-Nucleoside Phosphorylase (Deoxyadenosine), EC 2.4.2.1
   2-deoxyadenosine + phosphate <=> 2-Deoxy-D-ribose 1-phosphate + Adenine  (cytosol)
   Genes: BD99_RS24065 or WP_000224877.1

7. Purine-Nucleoside Phosphorylase (Deoxyguanosine), EC 2.4.2.1, 2.4.2.4
   Deoxyguanosine + phosphate <=> 2-Deoxy-D-ribose 1-phosphate + Guanine  (cytosol)
   Genes: BD99_RS24065 or WP_000224877.1

8. Guanine Deaminase, EC 3.5.4.3
   Guanine + H2O + H+ => Ammonium + Xanthine  (cytosol)
   Genes: (WP_010917852.1 or BD99_RS07460) or (BD99_RS14310 or WP_000567512.1)

9. Xanthine phosphoribosyltransferase, reversible, EC 2.4.2.22, 2.4.2.8
   Diphosphate + Xanthosine 5-phosphate <=> 5-Phospho-alpha-D-ribose 1-diphosphate + Xanthine  (cytosol)
   Genes: BD99_RS23385 or BD99_RS22670 or WP_001291990.1

10. Xanthine:NAD+ Oxidoreductase, EC 1.17.1.4
   H2O + NAD+ + Xanthine => H+ + NADH + Urate  (cytosol)
   Genes: BD99_RS22400 or (BD99_RS07530 and BD99_RS07535 and BD99_RS07540)

11. Purine-Nucleoside Phosphorylase (Guanosine), EC 2.4.2.1, 2.4.2.15
   Guanosine + phosphate <=> Guanine + alpha-D-Ribose 1-phosphate  (cytosol)
   Genes: BD99_RS24065 or WP_000224877.1

12. Purine nucleoside:orthophosphate ribosyltransferase
   Nebularine + phosphate <=> Purine + alpha-D-Ribose 1-phosphate  (cytosol)
   Genes: WP_000224877.1

13. adenosine hydrolase, EC 3.2.2.8
   Adenosine + H2O => Adenine + D-ribose  (cytosol)
   Genes: BD99_RS23845 or BD99_RS10945

14. allantoinase, EC 3.5.2.5
   Allantoin + H2O => allantoate + H+  (cytosol)
   Genes: BD99_RS0125450 or WP_000006883.1 or WP_000263694.1 or BD99_RS31940

15. 5-Nucleotidase (IMP), EC 3.1.3.5, 3.1.3.99
   H2O + IMP => Inosine + phosphate  (cytosol)
   Genes: BD99_RS21395

16. ureidoglycolate dehydrogenase, EC 1.1.1.154
   NAD+ + (-)-Ureidoglycolate => H+ + NADH + Oxalureate  (cytosol)
   Genes: BD99_RS21175 or BD99_RS21175

17. (S)-urdglyc[c]:nad[c]P+ oxidoreductase, EC 1.1.1.154
   NADP+ + (-)-Ureidoglycolate <=> H+ + NADPH + Oxalureate  (cytosol)
   Genes: BD99_RS21175 or BD99_RS21175

Genes: BD99_RS21145, BD99_RS21150, WP_000126564.1, BD99_RS17585, BD99_RS14310, WP_000567512.1, BD99_RS23845, BD99_RS10945, BD99_RS0125450, WP_000006883.1, WP_000263694.1, BD99_RS31940, WP_010917852.1, BD99_RS07460, BD99_RS21395, WP_000224877.1, BD99_RS24065, BD99_RS21175, BD99_RS23385, BD99_RS22670, WP_001291990.1, BD99_RS22400, BD99_RS07530, BD99_RS07535, BD99_RS07540